One subsystem of KBase model GCF_000019665.1, a genome-scale metabolic model of Methylacidiphilum infernorum V4: 8 reactions and 7 genes.
The model file names no subsystems; reactions are grouped by the subsystem or pathway that their identifiers have in BiGG, VMH, KEGG or MetaCyc, so a group may be only a fragment of its pathway.

reaction | equation | compartment | EC | gene rule | PMID
pyridoxine 5'-phosphate synthase | 1-deoxy-D-xylulose5-phosphate + 3-Amino-2-oxopropyl phosphate → 2 H2O + Phosphate + H+ + Pyridoxine phosphate | cytosol | 2.6.99.2 | MINF_RS03415 | -
Pyridoxine 5-phosphate:oxygen oxidoreductase (deaminating) | O2 + Pyridoxine phosphate → Pyridoxal phosphate + H2O2 | cytosol | 1.4.3.5 | MINF_RS05115 | -
D-erythrose 4-phosphate:NAD+ oxidoreductase | H2O + NAD + D-Erythrose4-phosphate → NADH + 2 H+ + 4-Phosphoerythronate | cytosol | 1.2.1.72 | MINF_RS04635 | -
Pyridoxamine-5'-phosphate:oxygen oxidoreductase (deaminating) | H2O + O2 + Pyridoxamine phosphate → NH3 + Pyridoxal phosphate + H2O2 | cytosol | 1.4.3.5 | MINF_RS05115 | -
NAD-dependent threonine 4-phosphate dehydrogenase | NAD + 4-(Phosphonooxy)-threonine ⇌ NADH + H+ + 2-Amino-3-oxo-4-phosphonooxybutyrate | cytosol | 1.1.1.262 | MINF_RS01285 | -
O-Phospho-4-hydroxy-L-threonine phospho-lyase (adding water) | H2O + 4-(Phosphonooxy)-threonine → Phosphate + 4-Hydroxy-L-threonine | cytosol | 4.2.3.1 | MINF_RS03330 and MINF_RS05570 | -
O-Phospho-4-hydroxy-L-threonine:2-oxoglutarate aminotransferase | 2-Oxoglutarate + 4-(Phosphonooxy)-threonine ⇌ L-Glutamate + 2-Oxo-3-hydroxy-4-phosphobutanoate | cytosol | 2.6.1.52 | MINF_RS02655 | -
Pyridoxal 5-phosphate synthase | L-Glutamine + Glyceraldehyde3-phosphate + D-Ribulose5-phosphate → 3 H2O + Phosphate + Pyridoxal phosphate + L-Glutamate + H+ | cytosol | - | - | -

Subsystem: Vitamin B6 metabolism